Ubiquinone and other terpenoid-quinone biosynthesis - Actinoplanes sp. OR16
KEGG pathway acte00130
Organism: Actinoplanes sp. OR16 (Prokaryotes > Bacteria > Actinomycetota > Actinoplanes)
Projected from a reference pathway through KEGG orthologs, so not all of it need apply to this organism.
Only part of this genome's gene assignments is listed here.
Class: Metabolism > Metabolism of cofactors and vitamins

[Menaquinone biosynthesis, futalosine pathway (module M00930, complete in this genome)]
(1) Chorismate => 3-[(1-Carboxyvinyl)oxy]benzoate. Chorismate <=> 3-[(1-Carboxyvinyl)oxy]benzoate + H2O (R10666, EC 4.2.1.151). Catalysed by chorismate dehydratase: mqnA (ACTI_23510).
(2) 3-[(1-Carboxyvinyl)oxy]benzoate => 6-Amino-6-deoxyfutalosine. S-Adenosyl-L-methionine + 3-[(1-Carboxyvinyl)oxy]benzoate + H2O <=> 6-Amino-6-deoxyfutalosine + L-Methionine + HCO3- (R10667, EC 2.5.1.120). Catalysed by aminodeoxyfutalosine synthase: ACTI_23370.
(3) 6-Amino-6-deoxyfutalosine => Futalosine. 6-Amino-6-deoxyfutalosine + H2O <=> Futalosine + Ammonia (R10695, EC 3.5.4.40). Catalysed by aminodeoxyfutalosine deaminase: ACTI_03270.
(4) Futalosine => Dehypoxanthine futalosine. Futalosine + H2O <=> Dehypoxanthine futalosine + Hypoxanthine (R08587, EC 3.2.2.26). Catalysed by futalosine hydrolase: mqnB (ACTI_24520).
(5) Dehypoxanthine futalosine => Cyclic dehypoxanthine futalosine. Dehypoxanthine futalosine + S-Adenosyl-L-methionine <=> Cyclic dehypoxanthine futalosine + 5'-Deoxyadenosine + L-Methionine (R08588, EC 1.21.98.1). Catalysed by cyclic dehypoxanthinyl futalosine synthase: mqnC (ACTI_23550).
(6) Cyclic dehypoxanthine futalosine => 1,4-Dihydroxy-6-naphthoate. Cyclic dehypoxanthine futalosine <=> 1,4-Dihydroxy-6-naphthoate + Glycerone (R08589, EC 4.1.99.29). Catalysed by 5,8-dihydroxy-2-naphthoate synthase: mqnD (ACTI_24460).

[Ubiquinone biosynthesis, prokaryotes, chorismate (+ polyprenyl-PP) => ubiquinol (module M00117, partly present)]
(1) Chorismate <=> 4-Hydroxybenzoate. Reaction R01302.
(2) 4-Hydroxybenzoate + all-trans-Polyprenyl diphosphate => 4-Hydroxy-3-polyprenylbenzoate. all-trans-Polyprenyl diphosphate + 4-Hydroxybenzoate <=> 4-Hydroxy-3-polyprenylbenzoate + Diphosphate (R05000, EC 2.5.1.39). Catalysed by 4-hydroxybenzoate polyprenyltransferase: ubiA (ACTI_23270).
(3) 4-Hydroxy-3-polyprenylbenzoate => 2-Polyprenylphenol. 2-Polyprenylphenol + CO2 <=> 4-Hydroxy-3-polyprenylbenzoate (R04985, EC 4.1.1.98). Catalysed by 4-hydroxy-3-polyprenylbenzoate decarboxylase: ACTI_23260; flavin prenyltransferase: ubiX (ACTI_23300).
(4) 2-Polyprenylphenol => 2-Polyprenyl-6-hydroxyphenol. Reaction R08768.
(5) 2-Polyprenyl-6-hydroxyphenol => 2-Polyprenyl-6-methoxyphenol. 2-Polyprenyl-6-hydroxyphenol + S-Adenosyl-L-methionine <=> 2-Polyprenyl-6-methoxyphenol + S-Adenosyl-L-homocysteine (R08769, EC 2.1.1.222). Catalysed by 2-polyprenyl-6-hydroxyphenyl methylase / 3-demethylubiquinone-9 3-methyltransferase: ubiG (ACTI_17670).
(6) 2-Polyprenyl-6-methoxyphenol => 2-Methoxy-6-all-trans-polyprenyl-1,4-benzoquinol. Reaction R12658.
(7) 2-Methoxy-6-all-trans-polyprenyl-1,4-benzoquinol => 5-Methoxy-2-methyl-3-(all-trans-polyprenyl)benzene-1,4-diol. S-Adenosyl-L-methionine + 2-Methoxy-6-all-trans-polyprenyl-1,4-benzoquinol <=> S-Adenosyl-L-homocysteine + 5-Methoxy-2-methyl-3-(all-trans-polyprenyl)benzene-1,4-diol (R09737, EC 2.1.1.201). Catalysed by demethylmenaquinone methyltransferase / 2-methoxy-6-polyprenyl-1,4-benzoquinol methylase: menG (ACTI_23560).
(8) 5-Methoxy-2-methyl-3-(all-trans-polyprenyl)benzene-1,4-diol => 3-Demethylubiquinol. Reaction R12067.
(9) 3-Demethylubiquinol => Ubiquinol. S-Adenosyl-L-methionine + 3-Demethylubiquinol <=> S-Adenosyl-L-homocysteine + Ubiquinol (R12657, EC 2.1.1.64). Catalysed by 2-polyprenyl-6-hydroxyphenyl methylase / 3-demethylubiquinone-9 3-methyltransferase: ubiG.

[Further reactions]
- (1R,6R)-6-Hydroxy-2-succinylcyclohexa-2,4-diene-1-carboxylate => 2-Succinylbenzoate. 2-Succinylbenzoate + H2O <=> (1R,6R)-6-Hydroxy-2-succinylcyclohexa-2,4-diene-1-carboxylate (R04031, EC 4.2.1.113). Catalysed by o-succinylbenzoate synthase: menC (ACTI_54550).
- Demethylmenaquinol => Menaquinol. Demethylmenaquinol + S-Adenosyl-L-methionine <=> Menaquinol + S-Adenosyl-L-homocysteine (R09736, EC 2.1.1.163). Catalysed by demethylmenaquinone methyltransferase / 2-methoxy-6-polyprenyl-1,4-benzoquinol methylase: menG.
- Phylloquinone => Phylloquinol. Phylloquinone + NADH + H+ <=> Phylloquinol + NAD+ (R03816, EC 1.6.5.2). Catalysed by NAD(P)H dehydrogenase (quinone): wrbA (ACTI_08540).
- Menaquinone => Menaquinol. Menaquinone + H+ + NADH <=> Menaquinol + NAD+ (R02964, EC 1.6.5.2). Catalysed by NAD(P)H dehydrogenase (quinone): wrbA.
- 2-Polyprenyl-6-methoxy-1,4-benzoquinone + S-Adenosyl-L-methionine <=> 2-Polyprenyl-3-methyl-6-methoxy-1,4-benzoquinone + S-Adenosyl-L-homocysteine (R08774). Catalysed by demethylmenaquinone methyltransferase / 2-methoxy-6-polyprenyl-1,4-benzoquinol methylase: menG.

[Modules complete in this genome]
- Menaquinone biosynthesis, futalosine pathway (M00930)
